AGORA2 Enterococcus faecalis B2949: Transport, extracellular (part 2 of 2)
Organism: Enterococcus faecalis B2949
173 reactions and 177 genes.

- ATP [cytosol] + Glycylphenylalanine [extracellular space] + H2O [cytosol] -> ADP [cytosol] + Glycylphenylalanine [cytosol] + H+ [cytosol] + phosphate [cytosol]. Glycyl-L-phenylalanine transport via ABC system, encoded by (SOU_RS18730 or SOU_RS08240) or (SOU_RS08230 or SOU_RS18720) or (SOU_RS18735 or SOU_RS08235) or (SOU_RS18600 or SOU_RS16555 or SOU_RS18715 or SOU_RS18410 or SOU_RS11245 or SOU_RS08215 or SOU_RS09040 or SOU_RS19635 or SOU_RS04375 or SOU_RS12555 or SOU_RS07760).
- ATP [cytosol] + Glycylproline [extracellular space] + H2O [cytosol] -> ADP [cytosol] + Glycylproline [cytosol] + H+ [cytosol] + phosphate [cytosol]. Glycyl-L-proline transport via ABC system, encoded by (SOU_RS18730 or SOU_RS08240) or (SOU_RS18720 or SOU_RS08230) or (SOU_RS08235 or SOU_RS18735) or (SOU_RS04375 or SOU_RS12555 or SOU_RS07760 or SOU_RS18715 or SOU_RS16555 or SOU_RS18600 or SOU_RS18410 or SOU_RS08215 or SOU_RS11245 or SOU_RS19635 or SOU_RS09040).
- ATP [cytosol] + Glycyl-L-tyrosine [extracellular space] + H2O [cytosol] -> ADP [cytosol] + Glycyl-L-tyrosine [cytosol] + H+ [cytosol] + phosphate [cytosol]. Glycyl-L-tyrosine transport via ABC system, encoded by (SOU_RS18730 or SOU_RS08240) or (SOU_RS18720 or SOU_RS08230) or (SOU_RS18735 or SOU_RS08235) or (SOU_RS12555 or SOU_RS04375 or SOU_RS07760 or SOU_RS08215 or SOU_RS11245 or SOU_RS18410 or SOU_RS16555 or SOU_RS18600 or SOU_RS18715 or SOU_RS09040 or SOU_RS19635).
- Glycine [extracellular space] + H+ [extracellular space] <-> Glycine [cytosol] + H+ [cytosol]. Glycine Reversible Transport via Proton Symport, encoded by 1157394.3.1103_7.peg.
- Guanine [extracellular space] + H+ [extracellular space] -> Guanine [cytosol] + H+ [cytosol]. guanine transport in via proton symport, no gene assigned.
- H2O [extracellular space] <-> H2O [cytosol]. H2O Transport via Diffusion, no gene assigned.
- ATP [cytosol] + H2O [cytosol] + Protoheme [extracellular space] -> ADP [cytosol] + H+ [cytosol] + Protoheme [cytosol] + phosphate [cytosol]. Heme transport via ABC system (EC 3.6.3.41), no gene assigned.
- ATP [cytosol] + H2O [cytosol] + Hg2+ [cytosol] -> ADP [cytosol] + H+ [cytosol] + Hg2+ [extracellular space] + phosphate [cytosol]. Mercury (Hg+2) ABC transporter, encoded by SOU_RS08060 or SOU_RS16095 or SOU_RS10700 or SOU_RS07535.
- H+ [extracellular space] + L-histidine [extracellular space] <-> H+ [cytosol] + L-histidine [cytosol]. L-histidine reversible transport via proton symport, no gene assigned.
- 4-Amino-5-hydroxymethyl-2-methylpyrimidine [extracellular space] + ATP [cytosol] + H2O [cytosol] -> 4-Amino-5-hydroxymethyl-2-methylpyrimidine [cytosol] + ADP [cytosol] + H+ [cytosol] + phosphate [cytosol]. Hydroxymethylpyrimidine transport via ABC, encoded by 1157394.3.1925.peg.
- Hypoxanthine [extracellular space] <-> Hypoxanthine [cytosol]. Hypoxanthine Transport, encoded by SOU_RS17885 or SOU_RS08875.
- H+ [extracellular space] + L-isoleucine [extracellular space] <-> H+ [cytosol] + L-isoleucine [cytosol]. L-isoleucine reversible transport via proton symport, encoded by SOU_RS05010.
- H+ [extracellular space] + Lactulose [extracellular space] <-> H+ [cytosol] + Lactulose [cytosol]. Lactulose transport via proton symport, no gene assigned.
- ATP [cytosol] + H2O [cytosol] + Lactose [extracellular space] -> ADP [cytosol] + H+ [cytosol] + Lactose [cytosol] + phosphate [cytosol]. lactose transport via ABC system (import), no gene assigned.
- H+ [extracellular space] + L-leucine [extracellular space] <-> H+ [cytosol] + L-leucine [cytosol]. L-leucine reversible transport via proton symport, encoded by SOU_RS05010.
- H+ [extracellular space] + L-lysine [extracellular space] <-> H+ [cytosol] + L-lysine [cytosol]. L-lysine reversible transport via proton symport, encoded by 1157394.3.236_25.peg.
- H+ [extracellular space] + L-lactate [extracellular space] <-> H+ [cytosol] + L-lactate [cytosol]. L-Lactate Reversible Transport via Proton Symport, no gene assigned.
- ATP [cytosol] + H2O [cytosol] + Maltohexaose [extracellular space] -> ADP [cytosol] + H+ [cytosol] + Maltohexaose [cytosol] + phosphate [cytosol]. maltohexaose transport via ABC system, encoded by SOU_RS10425 or SOU_RS10420 or SOU_RS10430.
- ATP [cytosol] + H2O [cytosol] + maltotriose [extracellular space] -> ADP [cytosol] + H+ [cytosol] + maltotriose [cytosol] + phosphate [cytosol]. Maltotriose transport via ABC system (EC 3.6.3), encoded by unknown gene and SOU_RS10425 and SOU_RS10420 and SOU_RS10430.
- ATP [cytosol] + H2O [cytosol] + Maltose [extracellular space] -> ADP [cytosol] + H+ [cytosol] + Maltose [cytosol] + phosphate [cytosol]. maltose transport via ABC system (EC 3.6.3.19), encoded by (SOU_RS14615 and SOU_RS14620 and SOU_RS14625) or SOU_RS08370 or (SOU_RS10430 and SOU_RS10420 and SOU_RS10425).
- Maltose [extracellular space] + Phosphoenolpyruvate [cytosol] -> Maltose 6-phosphate [cytosol] + Pyruvate [cytosol]. maltose transport via PEP:Pyr PTS, encoded by (SOU_RS04210 or SOU_RS08465) and SOU_RS07310 and (SOU_RS04210 or SOU_RS08465) and unknown gene.
- H+ [extracellular space] + L-malate [extracellular space] <-> H+ [cytosol] + L-malate [cytosol]. L-malate reversible transport via proton symport, no gene assigned.
- ATP [cytosol] + H2O [cytosol] + D-Mannose [extracellular space] -> ADP [cytosol] + H+ [cytosol] + D-Mannose [cytosol] + phosphate [cytosol]. mannose transport via ABC transporter, no gene assigned.
- D-Mannose [extracellular space] + Phosphoenolpyruvate [cytosol] -> D-Mannose 6-phosphate [cytosol] + Pyruvate [cytosol]. D-mannose transport via PEP:Pyr PTS, encoded by (SOU_RS19205 or SOU_RS13300 or SOU_RS18355 or SOU_RS04185) or ((SOU_RS04170 or SOU_RS06200 or SOU_RS20245 or SOU_RS04175 or SOU_RS13310 or SOU_RS18365) and SOU_RS07310 and (SOU_RS13305 or SOU_RS04180 or SOU_RS19200 or SOU_RS18360) and (SOU_RS13315 or SOU_RS18375 or SOU_RS04175) and unknown gene).
- ATP [cytosol] + H2O [cytosol] + L-methionyl-L-alanine [extracellular space] -> ADP [cytosol] + H+ [cytosol] + L-methionyl-L-alanine [cytosol] + phosphate [cytosol]. L-methionyl-L-alanine transport via ABC system, encoded by (SOU_RS18730 or SOU_RS08240) or (SOU_RS08230 or SOU_RS18720) or (SOU_RS18735 or SOU_RS08235) or (SOU_RS04375 or SOU_RS12555 or SOU_RS07760 or SOU_RS18600 or SOU_RS16555 or SOU_RS18715 or SOU_RS18410 or SOU_RS08215 or SOU_RS11245 or SOU_RS09040 or SOU_RS19635).
- ATP [cytosol] + H2O [cytosol] + D-Methionine [extracellular space] -> ADP [cytosol] + H+ [cytosol] + D-Methionine [cytosol] + phosphate [cytosol]. D-methionine transport via ABC system, encoded by unknown gene and (SOU_RS13925 or SOU_RS15670) and (SOU_RS19130 or SOU_RS15665 or SOU_RS13920).
- ATP [cytosol] + H2O [cytosol] + L-Methionine Sulfoxide [extracellular space] -> ADP [cytosol] + H+ [cytosol] + L-Methionine Sulfoxide [cytosol] + phosphate [cytosol]. L-methionine S-oxide transport via ABC system, encoded by (SOU_RS15670 or SOU_RS13925) and (SOU_RS13920 or SOU_RS15665 or SOU_RS19130) and unknown gene.
- ATP [cytosol] + H2O [cytosol] + L-methionine-R-sulfoxide [extracellular space] -> ADP [cytosol] + H+ [cytosol] + L-methionine-R-sulfoxide [cytosol] + phosphate [cytosol]. L-methionine R-oxide transport via ABC system, encoded by (SOU_RS13920 or SOU_RS15665 or SOU_RS19130) and (SOU_RS13925 or SOU_RS15670) and unknown gene.
- ATP [cytosol] + H2O [cytosol] + L-methionine [extracellular space] -> ADP [cytosol] + H+ [cytosol] + L-methionine [cytosol] + phosphate [cytosol]. L-methionine transport via ABC system, encoded by 1157394.3.1100_23.peg or 1157394.3.2100_28.peg or 1157394.3.2102_26.peg or 1157394.3.3053_23.peg.
- Menaquinone 8 [cytosol] <-> Menaquinone 8 [extracellular space]. Menaquinone Secretion/ Uptake (Menaquinone 8), no gene assigned.
- D-Mannitol [extracellular space] + Phosphoenolpyruvate [cytosol] -> D-Mannitol 1-phosphate [cytosol] + Pyruvate [cytosol]. mannitol transport via PEP:Pyr PTS, encoded by unknown gene and (SOU_RS05975 or SOU_RS05955) and SOU_RS07310 and (SOU_RS05980 or SOU_RS05965) and (SOU_RS05975 or SOU_RS05955).
- ATP [cytosol] + H2O [cytosol] + Mn2+ [extracellular space] -> ADP [cytosol] + H+ [cytosol] + Mn2+ [cytosol] + phosphate [cytosol]. manganese transport via ABC system (EC 3.6.3.35), encoded by (SOU_RS06655 or SOU_RS13900) and (SOU_RS06650 or SOU_RS13895) and (SOU_RS06645 or SOU_RS13890) and unknown gene.
- H+ [extracellular space] + Mn2+ [extracellular space] -> H+ [cytosol] + Mn2+ [cytosol]. manganese transport in via proton symport, encoded by SOU_RS09025 or SOU_RS13065.
- Menaquinone 7 [cytosol] -> Menaquinone 7 [extracellular space]. Menaquinone 7 secretion, no gene assigned.
- 5-Methyltetrahydrofolate [cytosol] -> 5-Methyltetrahydrofolate [extracellular space]. Transport of Thf, Extracellular, no gene assigned.
- ATP [cytosol] + H2O [cytosol] + Nicotinate [extracellular space] -> ADP [cytosol] + H+ [cytosol] + Nicotinate [cytosol] + phosphate [cytosol]. Nicotinic acid transport in via ABC transporter, encoded by 1157394.3.945.peg.
- H+ [extracellular space] + Sodium [cytosol] <-> H+ [cytosol] + Sodium [extracellular space]. Sodium Proton Antiporter (H:Na Is 1:1), encoded by (SOU_RS11530 or SOU_RS05425) or ((SOU_RS11530 or SOU_RS05425) and unknown gene).
- Ammonium [extracellular space] <-> Ammonium [cytosol]. Transport of Ammonium ion (EC 3.2.1.18), no gene assigned.
- NMN [extracellular space] -> NMN [cytosol]. NMN permease, encoded by 1157394.3.758_8.peg.
- O2 [extracellular space] -> O2 [cytosol]. O2 transport in via diffusion, no gene assigned.
- ATP [cytosol] + H2O [cytosol] + Lead [cytosol] -> ADP [cytosol] + H+ [cytosol] + Lead [extracellular space] + phosphate [cytosol]. Lead (Pb+2) ABC transporter, encoded by SOU_RS08060 or SOU_RS16095 or SOU_RS10700 or SOU_RS07535.
- ATP [cytosol] + H2O [cytosol] + phosphate [extracellular space] -> ADP [cytosol] + H+ [cytosol] + 2 phosphate [cytosol]. phosphate transport via ABC system (EC 3.6.3.27), encoded by (SOU_RS12145 or SOU_RS12405) and (SOU_RS12390 or SOU_RS12385) and SOU_RS12400 and SOU_RS12395.
- H+ [extracellular space] + phosphate [extracellular space] <-> H+ [cytosol] + phosphate [cytosol]. Transport of Orthophosphate (EC 3.2.1.18), encoded by SOU_RS15410.
- ATP [cytosol] + H2O [cytosol] + (R)-Pantothenate [extracellular space] -> ADP [cytosol] + H+ [cytosol] + phosphate [cytosol] + (R)-Pantothenate [cytosol]. Pantothenate transport via ECF transporter, no gene assigned.
- H+ [cytosol] + Diphosphate [cytosol] -> H+ [extracellular space] + Diphosphate [extracellular space]. Diphosphate export via proton symport, encoded by SOU_RS15410.
- ATP [cytosol] + H2O [cytosol] + L-proline [extracellular space] -> ADP [cytosol] + H+ [cytosol] + phosphate [cytosol] + L-proline [cytosol]. L-proline transport via ABC system, encoded by SOU_RS07130 or SOU_RS07135.
- ATP [cytosol] + H2O [cytosol] + Putrescine [extracellular space] -> ADP [cytosol] + H+ [cytosol] + phosphate [cytosol] + Putrescine [cytosol]. Putrescine-ABC transport (EC 3.6.3.31), encoded by (SOU_RS09800 or SOU_RS16215) and unknown gene and (SOU_RS09815 or SOU_RS16205) and (SOU_RS09805 or SOU_RS16210) and (SOU_RS16220 or SOU_RS09810) and unknown genes.
- ATP [cytosol] + H2O [cytosol] + Pyridoxamine [extracellular space] -> ADP [cytosol] + H+ [cytosol] + phosphate [cytosol] + Pyridoxamine [cytosol]. Pyridoxamine transport via ECF transporter, no gene assigned.
- ATP [cytosol] + H2O [cytosol] + Pyridoxine [extracellular space] -> ADP [cytosol] + H+ [cytosol] + phosphate [cytosol] + Pyridoxine [cytosol]. Pyridoxine transport via ECF transporter, no gene assigned.
- ATP [cytosol] + H2O [cytosol] + Pyridoxal [extracellular space] -> ADP [cytosol] + H+ [cytosol] + phosphate [cytosol] + Pyridoxal [cytosol]. Pyridoxal transport via ECF transporter, no gene assigned.
- ATP [cytosol] + H2O [cytosol] + Ubiquinone-8 [extracellular space] -> ADP [cytosol] + H+ [cytosol] + phosphate [cytosol] + Ubiquinone-8 [cytosol]. Ubiquinone-8 uptake via ABC transporter, no gene assigned.
- R406 [cytosol] -> R406 [extracellular space]. beta-glucuronidase reaction product export R406, no gene assigned.
- H+ [extracellular space] + R788 (Fostamatinib) [extracellular space] -> H+ [cytosol] + R788 (Fostamatinib) [cytosol]. R788 (Fostamatinib) transport in via proton symport, no gene assigned.
- H+ [extracellular space] + Riboflavin [extracellular space] -> H+ [cytosol] + Riboflavin [cytosol]. riboflavin transport in via proton symport, encoded by SOU_RS11370.
- Riboflavin [extracellular space] <-> Riboflavin [cytosol]. Postulated Transport Reaction, encoded by 1157394.3.1363.peg.
- Phosphoenolpyruvate [cytosol] + Salicin [extracellular space] -> Pyruvate [cytosol] + Salicin 6-phosphate [cytosol]. salicin transport via PEP:Pyr PTS, encoded by (SOU_RS11685 or SOU_RS05305 or SOU_RS15975) and (SOU_RS11685 or SOU_RS05305 or SOU_RS15975) and SOU_RS07310 and unknown gene and (SOU_RS15975 or SOU_RS05305 or SOU_RS11685).
- Phosphoenolpyruvate [cytosol] + D-glucitol [extracellular space] -> Pyruvate [cytosol] + D-Sorbitol 6-phosphate [cytosol]. D sorbitol transport via PEPPyr PTS, encoded by SOU_RS03935 and unknown gene and SOU_RS03945 and SOU_RS07310 and SOU_RS03940.
- H+ [extracellular space] + L-serine [extracellular space] <-> H+ [cytosol] + L-serine [cytosol]. L-serine reversible transport via proton symport, no gene assigned.
- H+ [extracellular space] + sulfate [extracellular space] <-> H+ [cytosol] + sulfate [cytosol]. sulfate transport in via proton symport, encoded by SOU_RS08285 or SOU_RS18230.
- ATP [cytosol] + H2O [cytosol] + Spermidine [extracellular space] -> ADP [cytosol] + H+ [cytosol] + phosphate [cytosol] + Spermidine [cytosol]. spermidine transport via ABC system (EC 3.6.3.31), encoded by (SOU_RS09800 or SOU_RS16215) and unknown gene and (SOU_RS16210 or SOU_RS09805) and (SOU_RS09815 or SOU_RS16205) and (SOU_RS09810 or SOU_RS16220) and unknown genes.
- H+ [extracellular space] + Succinate [extracellular space] <-> H+ [cytosol] + Succinate [cytosol]. succinate transport via proton symport, no gene assigned.
- Phosphoenolpyruvate [cytosol] + Sucrose [extracellular space] -> Pyruvate [cytosol] + Sucrose 6-phosphate [cytosol]. sucrose transport via PEP:Pyr PTS (EC 2.7.1.69), encoded by (SOU_RS11655 or SOU_RS15375) and SOU_RS07310 and (SOU_RS11655 or SOU_RS15375) and unknown gene.
- 5,6,7,8-Tetrahydrofolate [cytosol] -> 5,6,7,8-Tetrahydrofolate [extracellular space]. Tetrahydrofolate secretion, no gene assigned.
- ATP [cytosol] + H2O [cytosol] + Thiamin [extracellular space] -> ADP [cytosol] + H+ [cytosol] + phosphate [cytosol] + Thiamin [cytosol]. thiamine transport via ABC system, encoded by 1157394.3.2918.peg.
- H+ [cytosol] + Thiamin [extracellular space] <-> H+ [extracellular space] + Thiamin [cytosol]. Thiamine Transport in via Proton Antiport, encoded by SOU_RS19475.
- H+ [extracellular space] + L-threonine [extracellular space] <-> H+ [cytosol] + L-threonine [cytosol]. L-threonine reversible transport via proton symport, no gene assigned.
- H+ [extracellular space] + Trimethylamine N-oxide [extracellular space] <-> H+ [cytosol] + Trimethylamine N-oxide [cytosol]. Trimethylamine N-oxide transport via proton symport, reversible, no gene assigned.
- H+ [extracellular space] + trimethylamine [extracellular space] <-> H+ [cytosol] + trimethylamine [cytosol]. Trimethylamine transport via proton symport, reversible, no gene assigned.
- Phosphoenolpyruvate [cytosol] + Trehalose [extracellular space] -> Pyruvate [cytosol] + alpha,alpha-Trehalose 6-phosphate [cytosol]. trehalose transport via PEP:Pyr PTS (EC 2.7.1.69), encoded by SOU_RS14575 and unknown gene and SOU_RS07310 and SOU_RS14575.
- H+ [extracellular space] + L-tryptophan [extracellular space] <-> H+ [cytosol] + L-tryptophan [cytosol]. L-tryptophan reversible transport via proton symport, no gene assigned.
- H+ [extracellular space] + Tyramine [extracellular space] <-> H+ [cytosol] + Tyramine [cytosol]. Tyramine transport in via proton symport reversible, no gene assigned.
- H+ [extracellular space] + L-tyrosine [extracellular space] <-> H+ [cytosol] + L-tyrosine [cytosol]. L-tyrosine reversible transport via proton symport, encoded by 1157394.3.657.peg.
- H+ [extracellular space] + uracil [extracellular space] -> H+ [cytosol] + uracil [cytosol]. uracil transport in via proton symport, encoded by SOU_RS19475 or SOU_RS12220.
- H+ [extracellular space] + L-valine [extracellular space] <-> H+ [cytosol] + L-valine [cytosol]. L-valine reversible transport via proton symport, encoded by SOU_RS05010.
- H+ [extracellular space] + Xanthine [extracellular space] -> H+ [cytosol] + Xanthine [cytosol]. xanthine transport in via proton symport, encoded by 1157394.3.2246.peg.
- ATP [cytosol] + H2O [cytosol] + Zinc [extracellular space] -> ADP [cytosol] + H+ [cytosol] + phosphate [cytosol] + Zinc [cytosol]. zinc transport via ABC system (EC 3.6.3.5), encoded by SOU_RS04355 and SOU_RS04345 and SOU_RS04350.
- L-glutamate [extracellular space] + Sodium [extracellular space] -> L-glutamate [cytosol] + Sodium [cytosol]. Major Facilitator (Mfs) Tcdb:2.A.18.6.3, encoded by SOU_RS05865.
- Chloride [extracellular space] <-> Chloride [cytosol]. Major Facilitator(MFS) TCDB:2.A.1.14.6, encoded by SOU_RS18245.
- 7-Aminoclonazepam [extracellular space] <-> 7-Aminoclonazepam [cytosol]. 7-Aminoclonazepam transport, reversible, hypothetical reaction, no gene assigned.
- 7-Amino Nitrozepam [extracellular space] <-> 7-Amino Nitrozepam [cytosol]. 7-Amino Nitrozepam transport, reversible, hypothetical reaction, no gene assigned.
- Chloramphenicol [extracellular space] <-> Chloramphenicol [cytosol]. Chloramphenicol transport, reversible, hypothetical reaction, no gene assigned.
- Clonazepam [extracellular space] <-> Clonazepam [cytosol]. Clonazepam transport, reversible, hypothetical reaction, no gene assigned.
- Nitrosochloramphenicol [extracellular space] <-> Nitrosochloramphenicol [cytosol]. Nitrosochloramphenicol transport, reversible, hypothetical reaction, no gene assigned.
- Nitrazepam, Benzalin, Neozepam [extracellular space] <-> Nitrazepam, Benzalin, Neozepam [cytosol]. Nitrazepam transport, reversible, hypothetical reaction, no gene assigned.
- ATP [cytosol] + Cu2+ [extracellular space] + H2O [cytosol] -> ADP [cytosol] + Cu2+ [cytosol] + H+ [cytosol] + phosphate [cytosol]. Copper transport via ABC system (EC 3.6.3.4), encoded by SOU_RS07535 or SOU_RS10700 or SOU_RS16095 or SOU_RS08060 or SOU_RS05435.
- ATP [cytosol] + Cu2+ [cytosol] + H2O [cytosol] -> ADP [cytosol] + Cu2+ [extracellular space] + H+ [cytosol] + phosphate [cytosol]. Copper export via ATPase (EC 3.6.3, 3.6.3.4), encoded by SOU_RS05435 or SOU_RS07535 or SOU_RS16095 or SOU_RS10700 or SOU_RS08060.
- ATP [cytosol] + H2O [cytosol] + potassium [extracellular space] -> ADP [cytosol] + H+ [extracellular space] + potassium [cytosol] + phosphate [cytosol]. H+/K+ Gastric/Non-Gastric P-ATPase And ABC ATPase (EC 3.6.3.10, 3.6.3.12), encoded by SOU_RS06600 or SOU_RS06595 or SOU_RS06605.
- potassium [extracellular space] <-> potassium [cytosol]. potassium transport via uniport reversible (facilitated diffusion), no gene assigned.
- H+ [extracellular space] + potassium [cytosol] -> H+ [cytosol] + potassium [extracellular space]. potassium proton antiporter irreversible, encoded by SOU_RS05420 or SOU_RS17460.
- ATP [cytosol] + H2O [cytosol] + magnesium [extracellular space] -> ADP [cytosol] + H+ [cytosol] + magnesium [cytosol] + phosphate [cytosol]. magnesium transport via ABC system (EC 3.6.3.2), no gene assigned.
- magnesium [cytosol] <-> magnesium [extracellular space]. magnesium transport in/out via permease (no H+), encoded by SOU_RS08600.
- ATP [cytosol] + H2O [cytosol] + D-ribose [cytosol] -> ADP [cytosol] + H+ [cytosol] + phosphate [cytosol] + D-ribose [extracellular space]. D-ribose transport out via ABC system, encoded by SOU_RS18025 and unknown genes.
- ATP [cytosol] + H2O [cytosol] + D-ribose [extracellular space] -> ADP [cytosol] + H+ [cytosol] + phosphate [cytosol] + D-ribose [cytosol]. D-ribose transport via ABC system (EC 3.6.3.17), encoded by (unknown gene and SOU_RS18025 and unknown genes or SOU_RS18020.